One subsystem of Shewanella_pealeana_ATCC_700345_SEED_model (yw595/SEED), a genome-scale metabolic model of Shewanella pealeana ATCC 700345: 33 reactions and 15 genes.

- (R)-3-Hydroxydecanoyl-[acyl-carrier protein] <=> H2O + (2E)-Decenoyl-[acp] in the cytosol. (3R)-3-Hydroxybutanoyl-[acyl-carrier-protein] hydro-lyase (EC 2.3.1.85), encoded by (peg.1674) or (peg.2480).
- NADH + H+ + (2E)-Decenoyl-[acp] => NAD + Decanoyl-ACP in the cytosol. Decanoyl-[acyl-carrier protein]:malonyl-CoA (EC 1.3.1.9), encoded by peg.1826.
- H+ + Decanoyl-ACP + Malonyl-acyl-carrierprotein- => CO2 + 3-oxododecanoyl-acp + ACP in the cytosol. Decanoyl-[acyl-carrier protein]:malonyl-[acyl-carrier-protein] (EC 2.3.1.41), encoded by (peg.1386) or (peg.2150 and peg.2154) or (peg.2150 and peg.2366).
- NADP + D-3-Hydroxydodecanoyl-[acp] <=> NADPH + H+ + 3-oxododecanoyl-acp in the cytosol. (3R)-3-Hydroxydodecanoyl-[acyl-carrier-protein]:NADP+ oxidoreductase (EC 1.1.1.100), encoded by (peg.1841) or (peg.1860) or (peg.2152).
- Acetyl-CoA + ACP <=> CoA + Acetyl-ACP in the cytosol. acetyl-CoA:[acyl-carrier-protein] S-acetyltransferase (EC 2.3.1.180), encoded by (peg.2150 and peg.2154) or (peg.2150 and peg.2366).
- H+ + Malonyl-acyl-carrierprotein- + Acetyl-ACP => CO2 + Acetoacetyl-ACP + ACP in the cytosol. Acyl-[acyl-carrier-protein]:malonyl-[acyl-carrier-protein] (EC 2.3.1.41), encoded by (peg.1386) or (peg.2150 and peg.2154) or (peg.2150 and peg.2366).
- NADP + (R)-3-Hydroxybutanoyl-[acyl-carrier protein] <=> NADPH + H+ + Acetoacetyl-ACP in the cytosol. (3R)-3-Hydroxybutanoyl-[acyl-carrier protein]:NADP+ oxidoreductase (EC 1.1.1.100), encoded by (peg.1841) or (peg.1860) or (peg.2152).
- CoA + apo-ACP <=> Adenosine 3-5-bisphosphate + ACP in the cytosol. CoA:apo-[acyl-carrier-protein] pantetheinephosphotransferase (EC 2.7.8.-, 2.7.8.7), encoded by peg.907.
- Malonyl-CoA + ACP <=> CoA + Malonyl-acyl-carrierprotein- in the cytosol. malonyl-ACP:[acyl-carrier-protein] transferase (EC 2.3.1.39), encoded by peg.2153.
- H+ + Butyryl-ACP + Malonyl-acyl-carrierprotein- => CO2 + 3-Oxohexanoyl-[acp] + ACP in the cytosol. butyryl-[acyl-carrier protein]:malonyl-[acyl-carrier-protein] (EC 2.3.1.41), encoded by (peg.1386) or (peg.2150 and peg.2154) or (peg.2150 and peg.2366).
- NADP + D-3-Hydroxyhexanoyl-[acp] <=> NADPH + H+ + 3-Oxohexanoyl-[acp] in the cytosol. (3R)-3-Hydroxyhexanoyl-[acyl-carrier-protein]:NADP+ oxidoreductase (EC 1.1.1.100), encoded by (peg.1841) or (peg.1860) or (peg.2152).
- H+ + Myristoyl-ACP + Malonyl-acyl-carrierprotein- => CO2 + 3-oxohexadecanoyl-acp + ACP in the cytosol. Tetradecanoyl-[acyl-carrier protein]:malonyl-[acyl-carrier-protein] (EC 2.3.1.41), encoded by (peg.1386) or (peg.2150 and peg.2154) or (peg.2150 and peg.2366).
- NADP + R-3-hydroxypalmitoyl-acyl-carrierprotein- <=> NADPH + H+ + 3-oxohexadecanoyl-acp in the cytosol. (3R)-3-Hydroxypalmitoyl-[acyl-carrier-protein]:NADP+ oxidoreductase (EC 1.1.1.100), encoded by (peg.1841) or (peg.1860) or (peg.2152).
- H+ + Hexanoyl-ACP + Malonyl-acyl-carrierprotein- => CO2 + 3-oxooctanoyl-acp + ACP in the cytosol. hexanoyl-[acyl-carrier protein]:malonyl-[acyl-carrier-protein] (EC 2.3.1.41), encoded by (peg.1386) or (peg.2150 and peg.2154) or (peg.2150 and peg.2366).
- NADP + (R)-3-Hydroxyoctanoyl-[acyl-carrier protein] <=> NADPH + H+ + 3-oxooctanoyl-acp in the cytosol. (3R)-3-Hydroxyoctanoyl-[acyl-carrier-protein]:NADP+ oxidoreductase (EC 1.1.1.100), encoded by (peg.1841) or (peg.1860) or (peg.2152).
- H+ + Dodecanoyl-ACP + Malonyl-acyl-carrierprotein- => CO2 + 3-oxotetradecanoyl-acp + ACP in the cytosol. dodecanoyl-[acyl-carrier-protein]:malonyl-[acyl-carrier-protein] (EC 2.3.1.41), encoded by (peg.1386) or (peg.2150 and peg.2154) or (peg.2150 and peg.2366).
- NADP + HMA <=> NADPH + H+ + 3-oxotetradecanoyl-acp in the cytosol. (3R)-3-Hydroxytetradecanoyl-[acyl-carrier-protein]:NADP+ (EC 1.1.1.100), encoded by (peg.1841) or (peg.1860) or (peg.2152).
- H+ + Octanoyl-ACP + Malonyl-acyl-carrierprotein- => CO2 + 3-oxodecanoyl-acp + ACP in the cytosol. Octanoyl-[acyl-carrier protein]:malonyl-[acyl-carrier-protein] (EC 2.3.1.41), encoded by (peg.1386) or (peg.2150 and peg.2154) or (peg.2150 and peg.2366).
- NADP + (R)-3-Hydroxydecanoyl-[acyl-carrier protein] <=> NADPH + H+ + 3-oxodecanoyl-acp in the cytosol. (3R)-3-Hydroxydecanoyl-[acyl-carrier-protein]:NADP+ oxidoreductase (EC 1.1.1.100), encoded by (peg.1841) or (peg.1860) or (peg.2152).
- D-3-Hydroxyhexanoyl-[acp] <=> H2O + (2E)-Hexenoyl-[acp] in the cytosol. (3R)-3-Hydroxybutanoyl-[acyl-carrier-protein] hydro-lyase (EC 2.3.1.85), encoded by (peg.1674) or (peg.2480).
- NADH + H+ + (2E)-Hexenoyl-[acp] => NAD + Hexanoyl-ACP in the cytosol. Hexanoyl-[acyl-carrier protein]:malonyl-CoA (EC 1.3.1.9), encoded by peg.1826.
- HMA <=> H2O + (2E)-Tetradecenoyl-[acp] in the cytosol. (3R)-3-Hydroxypalmitoyl-[acyl-carrier-protein] hydro-lyase (EC 2.3.1.85), encoded by (peg.1674) or (peg.2480).
- NADH + H+ + (2E)-Tetradecenoyl-[acp] => NAD + Myristoyl-ACP in the cytosol. Tetradecanoyl-[acyl-carrier protein]:malonyl-CoA (EC 1.3.1.9), encoded by peg.1826.
- (R)-3-Hydroxyoctanoyl-[acyl-carrier protein] <=> H2O + (2E)-Octenoyl-[acp] in the cytosol. (3R)-3-Hydroxybutanoyl-[acyl-carrier-protein] hydro-lyase (EC 2.3.1.85), encoded by (peg.1674) or (peg.2480).
- NADH + H+ + (2E)-Octenoyl-[acp] => NAD + Octanoyl-ACP in the cytosol. Octanoyl-[acyl-carrier protein]:malonyl-CoA (EC 1.3.1.9), encoded by peg.1826.
- R-3-hydroxypalmitoyl-acyl-carrierprotein- <=> H2O + (2E)-Hexadecenoyl-[acp] in the cytosol. (3R)-3-Hydroxypalmitoyl-[acyl-carrier-protein] hydro-lyase (EC 2.3.1.85), encoded by (peg.1674) or (peg.2480).
- NADH + H+ + (2E)-Hexadecenoyl-[acp] => NAD + hexadecanoyl-acp in the cytosol. Hexadecanoyl-[acyl-carrier protein]:malonyl-CoA (EC 1.3.1.9), encoded by peg.1826.
- (R)-3-Hydroxybutanoyl-[acyl-carrier protein] <=> H2O + But-2-enoyl-[acyl-carrier protein] in the cytosol. (3R)-3-Hydroxybutanoyl-[acyl-carrier-protein] hydro-lyase (EC 4.2.1.58), encoded by (peg.1674) or (peg.2480).
- NADH + H+ + But-2-enoyl-[acyl-carrier protein] => NAD + Butyryl-ACP in the cytosol. Butyryl-[acyl-carrier protein]:malonyl-CoA (EC 1.3.1.9), encoded by peg.1826.
- D-3-Hydroxydodecanoyl-[acp] <=> H2O + (2E)-Dodecenoyl-[acp] in the cytosol. (3R)-3-Hydroxybutanoyl-[acyl-carrier-protein] hydro-lyase (EC 2.3.1.85), encoded by (peg.1674) or (peg.2480).
- NADH + H+ + (2E)-Dodecenoyl-[acp] => NAD + Dodecanoyl-ACP in the cytosol. Dodecanoyl-[acyl-carrier protein]:malonyl-CoA (EC 1.3.1.9), encoded by peg.1826.
- Acetyl-CoA + Carboxybiotin-carboxyl-carrier protein <=> Malonyl-CoA + Holo-[carboxylase] in the cytosol. Acetyl-CoA:carbon-dioxide ligase (ADP-forming) (EC 6.4.1.2), encoded by peg.532.
- ATP + H2CO3 + Holo-[carboxylase] <=> ADP + Phosphate + H+ + Carboxybiotin-carboxyl-carrier protein in the cytosol. biotin-carboxyl-carrier-protein:carbon-dioxide ligase (ADP-forming) (EC 6.3.4.14), encoded by (peg.150 and peg.472) or (peg.150 and peg.532).

Subsystem: Fatty Acid Biosynthesis FASII